Cardiolipin Biosynthesis CL(a-13:0/14:0/a-17:0/i-17:0) (SMP0675449)

Organism: Rattus norvegicus
Category: Metabolite Pathway / Metabolic
Propagated by homology from SMP0230726

Summary:
Cardiolipin (CL) is an important component of the inner mitochondrial membrane where it constitutes about 20% of the total lipid composition. It is essential for the optimal function of numerous enzymes that are involved in mitochondrial energy metabolism (Wikipedia). Cardiolipin biosynthesis occurs mainly in the mitochondria, but there also exists an alternative synthesis route for CDP-diacylglycerol that takes place in the endoplasmic reticulum. This second route may supplement this pathway. All membrane-localized enzymes are coloured dark green in the image. First, dihydroxyacetone phosphate (or glycerone phosphate) from glycolysis is used by the cytosolic enzyme glycerol-3-phosphate dehydrogenase [NAD(+)] to synthesize sn-glycerol 3-phosphate. Second, the mitochondrial outer membrane enzyme glycerol-3-phosphate acyltransferase esterifies an acyl-group to the sn-1 position of sn-glycerol 3-phosphate to form 1-acyl-sn-glycerol 3-phosphate (lysophosphatidic acid or LPA). Third, the enzyme 1-acyl-sn-glycerol-3-phosphate acyltransferase converts LPA into phosphatidic acid (PA or 1,2-diacyl-sn-glycerol 3-phosphate) by esterifying an acyl-group to the sn-2 position of the glycerol backbone. PA is then transferred to the inner mitochondrial membrane to continue cardiolipin synthesis. Fourth, magnesium-dependent phosphatidate cytidylyltransferase catalyzes the conversion of PA into CDP-diacylglycerol. Fifth, CDP-diacylglycerol--glycerol-3-phosphate 3-phosphatidyltransferase synthesizes phosphatidylglycerophosphate (PGP). Sixth, phosphatidylglycerophosphatase and protein-tyrosine phosphatase dephosphorylates PGP to form phosphatidylglycerol (PG). Last, cardiolipin synthase catalyzes the synthesis of cardiolipin by transferring a phosphatidyl group from a second CDP-diacylglycerol to PG. It requires a divalent metal cation cofactor.

References:
PMID 15057822, PMID 22673903, PMID 15489334, PMID 15632090